Cardiolipin Biosynthesis CL(18:1(9Z)/20:3(11Z,14Z,17Z)/16:1(9Z)/22:5(7Z,10Z,13Z,16Z,19Z)) (PW298443)

Organism: Mus musculus
Category: Metabolic
Propagated by homology from PW217072

Description:
Cardiolipin (CL) is an important component of the inner mitochondrial membrane where it constitutes about 20% of the total lipid composition. It is essential for the optimal function of numerous enzymes that are involved in mitochondrial energy metabolism (Wikipedia). Cardiolipin biosynthesis occurs mainly in the mitochondria, but there also exists an alternative synthesis route for CDP-diacylglycerol that takes place in the endoplasmic reticulum. This second route may supplement this pathway. All membrane-localized enzymes are coloured dark green in the image. First, dihydroxyacetone phosphate (or glycerone phosphate) from glycolysis is used by the cytosolic enzyme glycerol-3-phosphate dehydrogenase [NAD(+)] to synthesize sn-glycerol 3-phosphate. Second, the mitochondrial outer membrane enzyme glycerol-3-phosphate acyltransferase esterifies an acyl-group to the sn-1 position of sn-glycerol 3-phosphate to form 1-acyl-sn-glycerol 3-phosphate (lysophosphatidic acid or LPA). Third, the enzyme 1-acyl-sn-glycerol-3-phosphate acyltransferase converts LPA into phosphatidic acid (PA or 1,2-diacyl-sn-glycerol 3-phosphate) by esterifying an acyl-group to the sn-2 position of the glycerol backbone. PA is then transferred to the inner mitochondrial membrane to continue cardiolipin synthesis. Fourth, magnesium-dependent phosphatidate cytidylyltransferase catalyzes the conversion of PA into CDP-diacylglycerol. Fifth, CDP-diacylglycerol--glycerol-3-phosphate 3-phosphatidyltransferase synthesizes phosphatidylglycerophosphate (PGP). Sixth, phosphatidylglycerophosphatase and protein-tyrosine phosphatase dephosphorylates PGP to form phosphatidylglycerol (PG). Last, cardiolipin synthase catalyzes the synthesis of cardiolipin by transferring a phosphatidyl group from a second CDP-diacylglycerol to PG. It requires a divalent metal cation cofactor.

Reactions among these elements:
1. Dihydroxyacetone phosphate + NADH => Glycerol 3-phosphate + NAD; catalysed by Glycerol-3-phosphate dehydrogenase [NAD(+)], cytoplasmic (Gpd1)
2. Oleoyl-CoA + Glycerol 3-phosphate => Coenzyme A + LysoPA(18:1(9Z)/0:0); catalysed by Glycerol-3-phosphate acyltransferase (Gpam), glycerol-3-phosphate acyltransferase

Proteins:
Glycerol-3-phosphate dehydrogenase [NAD(+)], cytoplasmic (Gpd1, P13707); Glycerol-3-phosphate dehydrogenase [NAD(+)], cytoplasmic (Gpd1, Q5DTS5); 1-Acyl-sn-glycerol-3-phosphate acyltransferase epsilon (Agpat5, Q9D1E8); 1-acyl-sn-glycerol-3-phosphate acyltransferase epsilon (Agpat5, Q8CGN6); Phosphatidate cytidylyltransferase 2 (Cds2, Q99L43); Phosphatidate cytidylyltransferase 2 (Cds2, Q6NSU1); CDP-diacylglycerol--glycerol-3-phosphate 3-phosphatidyltransferase, mitochondrial (Pgs1, Q8BHF7); CDP-diacylglycerol--glycerol-3-phosphate 3-phosphatidyltransferase, mitochondrial (Pgs1, Q8R4R7); Phosphatidylglycerophosphatase and protein-tyrosine phosphatase 1 (Ptpmt1, Q66GT5); Phosphatidylglycerophosphatase and protein-tyrosine phosphatase 1 (Ptpmt1, Q9D622); Glycerol-3-phosphate acyltransferase; Cardiolipin synthase

Genes in the diagram:
Gpam, Crls1

Metabolites:
CDP-DG(16:1(9Z)/22:5(7Z,10Z,13Z,16Z,19Z)); Coenzyme A; Cytidine monophosphate; Cytidine triphosphate; Dihydroxyacetone phosphate; Eicosatrienoyl-CoA; Glycerol 3-phosphate; Hydrogen Ion; LysoPA(18:1(9Z)/0:0); NAD; NADH; Oleoyl-CoA; PG(16:0/16:0); Phosphate; Pyrophosphate; Water